One subsystem of GCA_025147485.1 (dienerlab/2026_strain_course), a genome-scale metabolic model of an organism or community that the file does not name: 18 reactions and 1 gene.

- H2O + O2 + Tryptamine => NH3 + H2O2 + Indoleacetaldehyde in the cytosol. Tryptamine:oxygen oxidoreductase(deaminating)(flavin-containing) (EC 1.4.3.4), encoded by CP102263_1_3647. KEGG R02173; MetaNetX MNXR104952.
- H2O + O2 + Tyramine => NH3 + H2O2 + 4-Hydroxyphenylacetaldehyde in the cytosol. Tyramine:oxygen oxidoreductase(deaminating)(flavin-containing) (EC 1.4.3.4), encoded by CP102263_1_3647. KEGG R02382; MetaNetX MNXR104996.
- H2O + O2 + Aminoacetone => NH3 + H2O2 + 2-Oxopropanal in the cytosol. Aminoacetone:oxygen oxidoreductase(deaminating)(flavin-containing) (EC 1.4.3.4), encoded by CP102263_1_3647. KEGG R02529; MetaNetX MNXR95149.
- H2O + O2 + Arterenol => NH3 + H2O2 + 3,4-Dihydroxymandelaldehyde in the cytosol. 4-[(1R)-2-Amino-1-hydroxyethyl]-1,2-benzenediol:oxygen oxidoreductase(deaminating)(flavin-containing) (EC 1.4.3.4), encoded by CP102263_1_3647. KEGG R02532; MetaNetX MNXR94988.
- H2O + O2 + Phenethylamine => NH3 + H2O2 + alpha-Tolualdehyde in the cytosol. Phenethylamine:oxygen oxidoreductase (deaminating) (EC 1.4.3.4), encoded by CP102263_1_3647. KEGG R02613; MetaNetX MNXR102461.
- H2O + O2 + Serotonin => NH3 + H2O2 + 5-Hydroxyindoleacetaldehyde in the cytosol. 5-Hydroxytryptamine:oxygen oxidoreductase(deaminating)(flavin-containing) (EC 1.4.3.4), encoded by CP102263_1_3647. KEGG R02908; MetaNetX MNXR95082.
- H2O + O2 + L-Adrenaline => H2O2 + 3,4-Dihydroxymandelaldehyde + Methanamine in the cytosol. 4-[(1R)-1-Hydroxy-2-(methylamino)ethyl]-1,2-benzenediol:oxygen oxidoreductase(deaminating)(flavin-containing) (EC 1.4.3.4), encoded by CP102263_1_3647. KEGG R02919; MetaNetX MNXR107825.
- H2O + O2 + N-Acetylputrescine => NH3 + H2O2 + N4-Acetylaminobutanal in the cytosol. N-Acetylputrescine:oxygen oxidoreductase(deaminating)(flavin-containing) (EC 1.4.3.4), encoded by CP102263_1_3647. KEGG R04025; MetaNetX MNXR95900.
- H2O + O2 + Dopamine => NH3 + H2O2 + Protocatechuatealdehyde in the cytosol. 4-(2-Aminoethyl)-1,2-benzenediol:oxygen oxidoreductase(deaminating)(flavin-containing) (EC 1.4.3.4), encoded by CP102263_1_3647. KEGG R04300; MetaNetX MNXR94989.
- H2O + O2 + 3-Methylhistamine => NH3 + H2O2 + Methylimidazoleacetaldehyde in the cytosol. N-Methylhistamine:oxygen oxidoreductase (deaminating) (copper-containing) (EC 1.4.3.4), encoded by CP102263_1_3647. KEGG R04674; MetaNetX MNXR109037.
- H2O + O2 + 3-Methoxytyramine => NH3 + H2O2 + 3-Methoxy-4-hydroxyphenylacetaldehyde in the cytosol. 3-Methoxytyramine:oxygen oxidoreductase (deaminating) (copper-containing) (EC 1.4.3.4), encoded by CP102263_1_3647. KEGG R04890; MetaNetX MNXR94931.
- H2O + O2 + L-Normetanephrine => NH3 + H2O2 + 3-Methoxy-4-hydroxyphenylglycolaldehyde in the cytosol. L-Normetanephrine:oxygen oxidoreductase (deaminating) (copper-containing) (EC 1.4.3.4), encoded by CP102263_1_3647. KEGG R04893; MetaNetX MNXR109198.
- H2O + O2 + L-Metanephrine => H2O2 + Methanamine + 3-Methoxy-4-hydroxyphenylglycolaldehyde in the cytosol. L-Metanephrine:oxygen oxidoreductase (deaminating) (flavin-containing) (EC 1.4.3.4), encoded by CP102263_1_3647. KEGG R04894; MetaNetX MNXR109199.
- O2 + 3-Hydroxykynurenamine => NH3 + H2O2 + Quinoline-4,8-diol in the cytosol. 3-Hydroxykynurenamine:oxygen oxidoreductase(deaminating)(flavin-containing) (EC 1.4.3.4), encoded by CP102263_1_3647. KEGG R04907; MetaNetX MNXR94907.
- O2 + 5-Hydroxykynurenamine => NH3 + H2O2 + Quinoline-4,6-diol in the cytosol. 5-Hydroxykynurenamine:oxygen oxidoreductase(deaminating)(flavin-containing) (EC 1.4.3.4), encoded by CP102263_1_3647.
- H2O + O2 + Didemethylcitalopram => NH3 + H2O2 + Citalopram aldehyde in the cytosol. didemethylcitalopram:oxygen oxidoreductase(deaminating)(flavin-containing) (EC 1.4.3.4), encoded by CP102263_1_3647. KEGG R08348; MetaNetX MNXR97217.
- H2O + O2 + Citalopram => H2O2 + Citalopram aldehyde + (CH3)2NH in the cytosol. Citalopram:oxygen oxidoreductase(deaminating)(flavin-containing) (EC 1.4.3.4), encoded by CP102263_1_3647. KEGG R08346; MetaNetX MNXR111897.
- H2O + O2 + Demethylcitalopram => H2O2 + Methanamine + Citalopram aldehyde in the cytosol. Demethylcitalopram:oxygen oxidoreductase(deaminating)(flavin-containing) (EC 1.4.3.4), encoded by CP102263_1_3647. KEGG R08347; MetaNetX MNXR111898.

Subsystem: L-tryptophan degradation VI (via tryptamine)